One subsystem of SRR9222105.asm1 (Gibbons-Lab/2021_microbiome_course_data), a genome-scale metabolic model of an organism or community that the file does not name: 3 reactions and 4 genes.
The model file names no subsystems; reactions are grouped by the subsystem or pathway that their identifiers have in BiGG, VMH, KEGG or MetaCyc, so a group may be only a fragment of its pathway.

reaction | equation | compartment | EC | gene rule | PMID
Acetolactate synthase (step 2) | 2-(alpha-Hydroxyethyl)thiamine diphosphate + Pyruvate => (S)-2-Acetolactate + Thiamine diphosphate | cytosol | - | k141_30_412 or k141_30_413 or k141_61_215 | -
Ketol-acid reductoisomerase | (S)-2-Aceto-2-hydroxybutanoate => (R)-3-Hydroxy-3-methyl-2-oxopentanoate | cytosol | - | k141_30_411 | -
Ketol-acid reductoisomerase, (R)-2,3-Dihydroxy-3-methylpentanoate forming | (R)-3-Hydroxy-3-methyl-2-oxopentanoate + H+ + NADPH => (R)-2,3-Dihydroxy-3-methylpentanoate + NADP+ | cytosol | - | k141_30_411 | -

Subsystem: Amino acid metabolism: Valine, Leucine and Isoleucine biosynthesis